One subsystem of AGORA2 Staphylococcus lugdunensis M23590, a genome-scale metabolic model of Staphylococcus lugdunensis M23590, version 2.01: 8 reactions and 9 genes.

1. 4-(cytidine 5-diphospho)-2-C-methyl-D-erythritol kinase, EC 2.7.1.148
   4-(cytidine 5-diphospho)-2-C-methyl-D-erythritol + ATP -> 2-phospho-4-(cytidine 5-diphospho)-2-C-methyl-D-erythritol + ADP + H+  (cytosol)
   Genes: HMPREF0790_RS11865
   MetaNetX MNXR1102

2. geranylgeranyltranstransferase, EC 2.5.1.81
   2-trans,6-trans,10-trans-geranylgeranyl diphosphate(3-) + Isopentenyl diphosphate -> all-trans-Pentaprenyl diphosphate + Diphosphate  (cytosol)
   Genes: HMPREF0790_RS01770 or HMPREF0790_RS01760
   MetaNetX MNXR71442

3. trans-pentaprenyltranstransferase, EC 2.5.1.90
   Isopentenyl diphosphate + all-trans-Pentaprenyl diphosphate -> all-trans-Hexaprenyl diphosphate + Diphosphate  (cytosol)
   Genes: HMPREF0790_RS01770 or HMPREF0790_RS01760
   MetaNetX MNXR74519

4. trans-hexaprenyltranstransferase, EC 2.5.1.30
   all-trans-Hexaprenyl diphosphate + Isopentenyl diphosphate -> all-trans-Heptaprenyl diphosphate + Diphosphate  (cytosol)
   Genes: HMPREF0790_RS01760 and HMPREF0790_RS01770
   MetaNetX MNXR69238

5. all-trans-Heptaprenyltransferase, EC 2.5.1.90
   all-trans-Heptaprenyl diphosphate + Isopentenyl diphosphate -> all-trans-Octaprenyl diphosphate + Diphosphate  (cytosol)
   MetaNetX MNXR74518

6. dimethylallyl-diphosphate:leachianone-G 2-dimethylallyltransferase
   Dimethylallyl diphosphate + Leachianone G <-> Diphosphate + Sophoraflavanone G  (cytosol)
   Genes: WP_037540402.1 or HMPREF0790_RS02530

7. dimethylallyl-diphosphate:naringenin 8-dimethylallyltransferase
   Dimethylallyl diphosphate + Naringenin <-> Flavaprenin + Diphosphate  (cytosol)
   Genes: HMPREF0790_RS03685 or WP_002459475.1

8. S-prenyl-L-cysteine:oxygen oxidoreductase
   H2O + O2 + Prenyl-L-cysteine -> L-cysteine + Hydrogen peroxide + Prenal  (cytosol)
   Genes: msrA [WP_002459162.1] or WP_002459185.1

Subsystem: Terpenoid backbone biosynthesis